halo_metacycmodel_80 (Halo-GEM): glycolysis IV (plant cytosol)
Organism: an organism that the file does not name
6 reactions and 8 genes.

1. glyceraldehyde-3-phosphate dehydrogenase;NAD-dependent glyceraldehyde-3-phosphate dehydrogenase;NAD+-dependent glyceraldehyde-3-phosphate dehydrogenase;glyceraldehyde 3-phosphate dehydrogenase, EC 1.2.1.12
   D-glyceraldehyde 3-phosphate + NAD+ + phosphate <=> 3-phospho-D-glyceroyl-phosphate + NADH + H+  (system)
   Genes: g3270 or g3579

2. phosphoglycerate kinase;3-phosphoglycerate kinase, EC 2.7.2.3
   ATP + 3-phospho-D-glycerate <=> ADP + 3-phospho-D-glyceroyl-phosphate  (system)
   Genes: g1978

3. 2,3-bisphosphoglycerate-independent phosphoglycerate mutase;2,3-bisphosphoglycerate-dependent phosphoglycerate mutase;cofactor-independent phosphoglycerate mutase, EC 5.4.2.12
   2-phospho-D-glycerate <=> 3-phospho-D-glycerate  (system)
   Genes: g1959

4. enolase;phosphoglycerate enolase;phosphopyruvate hydratase, EC 4.2.1.11
   2-phospho-D-glycerate <=> phosphoenolpyruvate + H2O  (system)
   Genes: g2690

5. pyruvate kinase, EC 2.7.1.40
   ADP + phosphoenolpyruvate + H+ => ATP + pyruvate  (system)
   Genes: g1087 or g3400

6. triose phosphate isomerase;D-glyceraldehyde-3-phosphate aldose-ketose-isomerase;triosephosphate isomerase;triose-phosphate isomerase, EC 5.3.1.1
   D-glyceraldehyde 3-phosphate <=> glycerone phosphate  (system)
   Genes: g2289